AGORA2 Cutibacterium acnes HL046PA2: Inositol phosphate metabolism
Organism: Cutibacterium acnes HL046PA2
9 reactions and 14 genes.

1. inositol 2 dehydrogenase (INS2D), EC 1.1.1.18
   myo-inositol + NAD+ => 2-Inosose + H+ + NADH  (cytosol)
   Genes: (HMPREF9593_RS00470 or HMPREF9593_RS00430 or WP_002516633.1 or HMPREF9593_RS00455) or WP_002516663.1

2. 2-Inosose dehydratase (2INSD), EC 4.2.1.44
   2-Inosose => D-2,3-Diketo 4-deoxy-epi-inositol + H2O  (cytosol)
   Genes: WP_032500303.1 or HMPREF9593_RS00435

3. D-2,3-Diketo 4-deoxy-epi-inositol dehydratase (DKDID), EC 3.7.1
   D-2,3-Diketo 4-deoxy-epi-inositol + H2O => 2-deoxy-5-keto-D-gluconic acid + H+  (cytosol)
   Genes: HMPREF9593_RS00485

4. 5-deoxy-glucuronate isomerase (EC 5.3.1.-) (5DGCLURI), EC 5.3.1.30
   5-Deoxy glucuronic acid <=> 2-deoxy-5-keto-D-gluconic acid  (cytosol)
   Genes: WP_002516676.1 or HMPREF9593_RS00490

5. 2-Deoxy-5-Keto-D-gluconate kinase (D5KGK), EC 2.7.1.92
   ATP + 2-deoxy-5-keto-D-gluconic acid => ADP + 6-phosphonato-5-dehydro-2-deoxy-D-gluconate(3-) + H+  (cytosol)
   Genes: (HMPREF9593_RS00490 or WP_002516676.1) and unknown gene

6. 2-Deoxy-5-keto-D-gluconate 6-phosphate aldolase (D5KGPA), EC 4.1.2.29
   6-phosphonato-5-dehydro-2-deoxy-D-gluconate(3-) => Dihydroxyacetone phosphate + 3-oxopropanoate  (cytosol)
   Genes: HMPREF9593_RS00495

7. D-2,3-Dikety 4-deoxy-epi-inisitol dehydratase (DKDID2), EC 3.7.1.22
   D-2,3-Diketo 4-deoxy-epi-inositol + H2O => 5-Deoxy glucuronic acid + H+  (cytosol)
   Genes: HMPREF9593_RS00485 or HMPREF9593_RS00650

8. myo-Inositol-hexakisphosphate 6-phosphohydrolase (MINOHPPH)
   H2O + myo-inositol hexakisphosphate(12-) <=> myo-inositol 1,3,4,5,6-pentakisphosphate(10-) + phosphate  (cytosol)
   Genes: HMPREF9593_RS04300

9. ATP:1-phosphatidyl-1D-myo-inositol-4-phosphate 5-phosphotransferase (PMIPPT)
   ATP + 1-phosphatidyl-1D-myo-inositol 4-phosphate(3-) <=> ADP + H+ + phosphatidylinositol 4,5-bisphosphate  (cytosol)
   Genes: WP_002516811.1

Genes: WP_032500303.1, HMPREF9593_RS00435, WP_002516676.1, HMPREF9593_RS00490, HMPREF9593_RS00495, HMPREF9593_RS00485, HMPREF9593_RS00650, HMPREF9593_RS00470, HMPREF9593_RS00430, WP_002516633.1, HMPREF9593_RS00455, WP_002516663.1, HMPREF9593_RS04300, WP_002516811.1